Model Exported from COBRA Toolbox (hongzhonglu/yeast_GEM_multi_omics_analysis): Transport [c, p]
Organism: Saccharomyces cerevisiae S288C
29 reactions and 3 genes.

1. 4-hydroxy-2-oxoglutarate transport
   4-hydroxy-2-oxoglutarate (s_0282) <-> 4-hydroxy-2-oxoglutarate (s_0284)  (cytoplasm)

2. acetylcarnitine transport
   O-acetylcarnitine (s_1237) -> O-acetylcarnitine (s_1235)  (cytoplasm)

3. AKG transporter, peroxisome
   2-oxoglutarate (s_0180) <-> 2-oxoglutarate (s_0184)  (cytoplasm)

4. aspartate-glutamate transporter
   L-aspartate (s_0973) + L-glutamate (s_0995) <-> L-aspartate (s_0976) + L-glutamate (s_0991)  (cytoplasm)

5. carnitine transport
   (R)-carnitine (s_0021) -> (R)-carnitine (s_0024)  (cytoplasm)

6. carnitine-acetylcarnitine carrier
   (R)-carnitine (s_0021) + O-acetylcarnitine (s_1237) -> (R)-carnitine (s_0024) + O-acetylcarnitine (s_1235)  (cytoplasm)

7. CO2 transport
   CO2 (s_0456) <-> CO2 (s_0462)  (cytoplasm)

8. coenzyme A transport
   CoA (s_0534) <-> CoA (s_0529)  (cytoplasm)

9. diphosphate transport
   diphosphate (s_0633) <-> diphosphate (s_0638)  (cytoplasm)

10. fatty acid transport
   decanoate (s_0595) <-> decanoate (s_0600)  (cytoplasm)
   Genes: FAT1 [YBR041W]

11. fatty acid transport
   palmitoleate (s_1293) <-> palmitoleate (s_1298)  (cytoplasm)
   Genes: FAT1 [YBR041W]

12. fatty acid transport
   octanoate (s_1248) <-> octanoate (s_1253)  (cytoplasm)

13. glyoxylate transport
   glyoxylate (s_0779) <-> glyoxylate (s_0781)  (cytoplasm)

14. H+ diffusion
   H+ (s_0794) <-> H+ (s_0801)  (cytoplasm)

15. L-erythro-4-hydroxyglutamate transport
   erythro-4-hydroxy-L-glutamic acid (s_0677) <-> erythro-4-hydroxy-L-glutamic acid (s_0679)  (cytoplasm)

16. NMN transport
   NMN (s_1224) <-> NMN (s_1228)  (cytoplasm)

17. O2 transport
   oxygen (s_1275) <-> oxygen (s_1279)  (cytoplasm)

18. oxidized thioredoxin transport
   TRX1 disulphide (s_1620) <-> TRX1 disulphide (s_1623)  (cytoplasm)

19. reduced thioredoxin transport
   TRX1 (s_1616) <-> TRX1 (s_1619)  (cytoplasm)

20. tyrosine transport
   L-tyrosine (s_1051) <-> L-tyrosine (s_1054)  (cytoplasm)

21. water diffusion
   H2O (s_0803) <-> H2O (s_0809)  (cytoplasm)

22. fatty acyl-CoA transport via ABC system (C20:0)
   ATP + H2O + icosanoyl-CoA -> ADP + H+ + phosphate + icosanoyl-CoA  (cytoplasm)
   Genes: PXA2 [YKL188C] and PXA1 [YPL147W]

23. butyrate (n-C4:0) transport, cytoplasm-peroxisome
   butyrate (s_2828) <-> butyrate (s_2882)  (cytoplasm)

24. hexanoate (n-C6:0) transport, cytoplasm-peroxisome
   hexanoate (s_2829) <-> hexanoate (s_2883)  (cytoplasm)

25. 3-(4-hydroxyphenyl)pyruvate transport
   3-(4-hydroxyphenyl)pyruvate (s_0204) + H+ (s_0794) <-> 3-(4-hydroxyphenyl)pyruvate (s_0206) + H+ (s_0801)  (cytoplasm)

26. propionate transport, cytosol
   propionate (s_4251) <-> propionate (s_4250)  (cytoplasm)
   Note: added for FA ester pathways (PR #190)

27. citrate/isocitrate antiport
   citrate (s_0522) + isocitrate (s_0942) <-> citrate (s_0525) + isocitrate (s_0940)  (cytoplasm)

28. citrate/malate antiport
   (S)-malate (s_0066) + citrate (s_0525) <-> (S)-malate (s_0069) + citrate (s_0522)  (cytoplasm)

29. malate/oxaloacetate shuttle
   (S)-malate (s_0069) + oxaloacetate (s_1271) <-> (S)-malate (s_0066) + oxaloacetate (s_1274)  (cytoplasm)

Genes: FAT1, PXA2, PXA1